Carbon metabolism - Campylobacter gracilis
KEGG pathway cgra01200
Organism: Campylobacter gracilis (Prokaryotes > Bacteria > Campylobacterota > Campylobacter)
The steps and any description are KEGG's general ones. This genome's genes are matched to them by orthology.
Class: Pathway map

Glycolysis, core module involving three-carbon compounds (module M00002, complete in this genome):
(1) Glycerone phosphate <=> D-Glyceraldehyde 3-phosphate. D-Glyceraldehyde 3-phosphate <=> Glycerone phosphate (R01015, EC 5.3.1.1). Catalysed by triosephosphate isomerase (TIM): tpiA (CGRAC_1503).
(2) D-Glyceraldehyde 3-phosphate <=> 3-Phospho-D-glyceroyl phosphate. D-Glyceraldehyde 3-phosphate + Orthophosphate + NAD+ <=> 3-Phospho-D-glyceroyl phosphate + NADH + H+ (R01061, EC 1.2.1.12). Catalysed by glyceraldehyde 3-phosphate dehydrogenase (phosphorylating): gapA (CGRAC_1505).
(3) 3-Phospho-D-glyceroyl phosphate <=> 3-Phospho-D-glycerate. ATP + 3-Phospho-D-glycerate <=> ADP + 3-Phospho-D-glyceroyl phosphate (R01512, EC 2.7.2.3). Catalysed by phosphoglycerate kinase: pgk (CGRAC_1504).
(4) 3-Phospho-D-glycerate <=> 2-Phospho-D-glycerate. 2-Phospho-D-glycerate <=> 3-Phospho-D-glycerate (R01518, EC 5.4.2.12). Catalysed by 2,3-bisphosphoglycerate-independent phosphoglycerate mutase: pgm (CGRAC_1537).
(5) 2-Phospho-D-glycerate <=> Phosphoenolpyruvate. 2-Phospho-D-glycerate <=> Phosphoenolpyruvate + H2O (R00658, EC 4.2.1.11). Catalysed by enolase 1/2/3: eno (CGRAC_0091).
(6) Phosphoenolpyruvate => Pyruvate. ATP + Pyruvate <=> ADP + Phosphoenolpyruvate (R00200, EC 2.7.1.40). Catalysed by pyruvate kinase: pykF (CGRAC_0945).

Serine biosynthesis, glycerate-3P => serine (module M00020, complete in this genome):
(1) 3-Phospho-D-glycerate => 3-Phosphonooxypyruvate. 3-Phospho-D-glycerate + NAD+ <=> 3-Phosphonooxypyruvate + NADH + H+ (R01513, EC 1.1.1.95). Catalysed by D-3-phosphoglycerate dehydrogenase / 2-oxoglutarate reductase: serA (CGRAC_1697).
(2) 3-Phosphonooxypyruvate => O-Phospho-L-serine. O-Phospho-L-serine + 2-Oxoglutarate <=> 3-Phosphonooxypyruvate + L-Glutamate (R04173, EC 2.6.1.52). Catalysed by phosphoserine aminotransferase: serC (CGRAC_0439).
(3) O-Phospho-L-serine => L-Serine. O-Phospho-L-serine + H2O <=> L-Serine + Orthophosphate (R00582, EC 3.1.3.3). Catalysed by phosphoserine phosphatase: serB (CGRAC_0424).

Cysteine biosynthesis, serine => cysteine (module M00021, complete in this genome):
(1) L-Serine => O-Acetyl-L-serine. L-Serine + Acetyl-CoA <=> O-Acetyl-L-serine + CoA (R00586, EC 2.3.1.30). Catalysed by serine O-acetyltransferase: cysE (CGRAC_1211).
(2) O-Acetyl-L-serine + Hydrogen sulfide => L-Cysteine. O-Acetyl-L-serine + Hydrogen sulfide <=> L-Cysteine + Acetate (R00897, EC 2.5.1.47). Catalysed by cysteine synthase: cysK (CGRAC_1092).

Phosphate acetyltransferase-acetate kinase pathway, acetyl-CoA => acetate (module M00579, complete in this genome):
(1) Acetyl-CoA <=> Acetyl phosphate. Acetyl-CoA + Orthophosphate <=> CoA + Acetyl phosphate (R00230, EC 2.3.1.8). Catalysed by phosphate acetyltransferase: pta (CGRAC_1074).
(2) Acetyl phosphate <=> Acetate. ATP + Acetate <=> ADP + Acetyl phosphate (R00315, EC 2.7.2.1). Catalysed by acetate kinase: ackA (CGRAC_1073).

Reductive pentose phosphate cycle (Calvin cycle) (module M00165, partly present):
(1) CO2 + D-Ribulose 1,5-bisphosphate => 3-Phospho-D-glycerate. Reaction R00024. No gene is listed for this step.
(2) 3-Phospho-D-glycerate <=> 3-Phospho-D-glyceroyl phosphate. Reaction R01512 (pgk), as in step 3 of module M00002.
(3) 3-Phospho-D-glyceroyl phosphate <=> D-Glyceraldehyde 3-phosphate. Reaction R01061 (gapA), as in step 2 of module M00002.
(4) D-Glyceraldehyde 3-phosphate <=> Glycerone phosphate. Reaction R01015 (tpiA), as in step 1 of module M00002.
(5) D-Glyceraldehyde 3-phosphate + Glycerone phosphate <=> D-Fructose 1,6-bisphosphate. D-Fructose 1,6-bisphosphate <=> Glycerone phosphate + D-Glyceraldehyde 3-phosphate (R01068, EC 4.1.2.13). Catalysed by fructose-bisphosphate aldolase, class II: fbaA (CGRAC_0927).
(6) D-Fructose 1,6-bisphosphate => D-Fructose 6-phosphate. D-Fructose 1,6-bisphosphate + H2O <=> D-Fructose 6-phosphate + Orthophosphate (R00762, EC 3.1.3.11). Catalysed by fructose-1,6-bisphosphatase I: fbp (CGRAC_0758).
(7) D-Fructose 6-phosphate + D-Glyceraldehyde 3-phosphate <=> D-Erythrose 4-phosphate + D-Xylulose 5-phosphate (R01067, EC 2.2.1.1). Catalysed by transketolase: tkt (CGRAC_0256).
(8) D-Erythrose 4-phosphate + Glycerone phosphate => Sedoheptulose 1,7-bisphosphate. Sedoheptulose 1,7-bisphosphate <=> Glycerone phosphate + D-Erythrose 4-phosphate (R01829, EC 4.1.2.13). Catalysed by fructose-bisphosphate aldolase, class II: fbaA.
(9) From the product of step 7: D-Erythrose 4-phosphate + D-Fructose 6-phosphate <=> Sedoheptulose 7-phosphate + D-Glyceraldehyde 3-phosphate. Sedoheptulose 7-phosphate + D-Glyceraldehyde 3-phosphate <=> D-Erythrose 4-phosphate + D-Fructose 6-phosphate (R08575, EC 2.2.1.2). Catalysed by transaldolase: tal (CGRAC_0425).
(10) From the product of step 8: Sedoheptulose 1,7-bisphosphate => Sedoheptulose 7-phosphate. Reaction R01845. No gene is listed for this step.
(11) Sedoheptulose 7-phosphate + D-Glyceraldehyde 3-phosphate <=> D-Ribose 5-phosphate + D-Xylulose 5-phosphate (R01641, EC 2.2.1.1). Catalysed by transketolase: tkt.
(12) D-Ribose 5-phosphate <=> D-Ribulose 5-phosphate. Reaction R01056. No gene is listed for this step.
(13) From the product of step 11: D-Xylulose 5-phosphate <=> D-Ribulose 5-phosphate. D-Ribulose 5-phosphate <=> D-Xylulose 5-phosphate (R01529, EC 5.1.3.1). Catalysed by ribulose-phosphate 3-epimerase: rpe (CGRAC_1687).
(14) D-Ribulose 5-phosphate => D-Ribulose 1,5-bisphosphate. Reaction R01523. No gene is listed for this step.

Citrate cycle, second carbon oxidation, 2-oxoglutarate => oxaloacetate (module M00011, partly present):
(1) 2-Oxoglutarate + Enzyme N6-(lipoyl)lysine => [Dihydrolipoyllysine-residue succinyltransferase] S-succinyldihydrolipoyllysine. Reaction R00621 then R03316 or R01700. No gene is listed for this step.
(2) [Dihydrolipoyllysine-residue succinyltransferase] S-succinyldihydrolipoyllysine => Succinyl-CoA + Enzyme N6-(dihydrolipoyl)lysine. Reaction R02570. No gene is listed for this step.
(3) Enzyme N6-(dihydrolipoyl)lysine => Enzyme N6-(lipoyl)lysine. Reaction R07618. No gene is listed for this step.
- Alternative to steps 1-2: 2-Oxoglutarate <=> Succinyl-CoA. 2 Reduced ferredoxin + Succinyl-CoA + CO2 + 2 H+ <=> 2 Oxidized ferredoxin + 2-Oxoglutarate + CoA (R01197, EC 1.2.7.11, 1.2.7.3). Catalysed by 2-oxoglutarate/2-oxoacid ferredoxin oxidoreductase subunit alpha: oorA (CGRAC_1129); 2-oxoglutarate/2-oxoacid ferredoxin oxidoreductase subunit beta: oorB (CGRAC_1130); 2-oxoglutarate ferredoxin oxidoreductase subunit delta: oorD (CGRAC_1128); 2-oxoglutarate ferredoxin oxidoreductase subunit gamma: oorC (CGRAC_1131).
(4) Succinyl-CoA <=> Succinate. Succinyl-CoA + Acetate <=> Acetyl-CoA + Succinate (R10343, EC 2.8.3.18). Catalysed by succinyl-CoA:acetate CoA-transferase: CGRAC_2147.
(5) Succinate <=> Fumarate. Quinone + Succinate <=> Hydroquinone + Fumarate (R02164, EC 1.3.5.1). Catalysed by succinate dehydrogenase iron-sulfur subunit: mfrB (CGRAC_1167); succinate dehydrogenase cytochrome b subunit: mfrE (CGRAC_1166).
(6) Fumarate <=> (S)-Malate. (S)-Malate <=> Fumarate + H2O (R01082, EC 4.2.1.2). Catalysed by fumarate hydratase subunit alpha: CGRAC_2029; fumarate hydratase subunit beta: CGRAC_2030.
(7) (S)-Malate <=> Oxaloacetate. (S)-Malate + NAD+ <=> Oxaloacetate + NADH + H+ (R00342, EC 1.1.1.37). Catalysed by malate dehydrogenase: mdh (CGRAC_1127).

Incomplete reductive citrate cycle, acetyl-CoA => oxoglutarate (module M00620, partly present):
(1) Acetyl-CoA <=> Pyruvate. 2 Reduced ferredoxin + Acetyl-CoA + CO2 + 2 H+ <=> 2 Oxidized ferredoxin + Pyruvate + CoA (R01196, EC 1.2.7.1, 1.2.7.11). Catalysed by 2-oxoglutarate/2-oxoacid ferredoxin oxidoreductase subunit alpha: oorA; 2-oxoglutarate/2-oxoacid ferredoxin oxidoreductase subunit beta: oorB; pyruvate-ferredoxin/flavodoxin oxidoreductase: por (CGRAC_1974).
(2) Pyruvate => Oxaloacetate. ATP + Pyruvate + HCO3- <=> ADP + Orthophosphate + Oxaloacetate (R00344, EC 6.4.1.1). Catalysed by pyruvate carboxylase subunit A: pycA (CGRAC_1247); pyruvate carboxylase subunit B: pycB (CGRAC_0124).
(3) Oxaloacetate <=> (S)-Malate. Reaction R00342 (mdh), as in step 7 of module M00011.
(4) (S)-Malate <=> Fumarate. Reaction R01082 (CGRAC_2029, CGRAC_2030), as in step 6 of module M00011.
(5) Fumarate <=> Succinate. Reaction R10660. No gene is listed for this step.
(6) Succinate <=> Succinyl-CoA. Reaction R00405. No gene is listed for this step.
(7) Succinyl-CoA <=> 2-Oxoglutarate. Reaction R01197 (oorA, oorB, oorD, oorC), as in the alternative to steps 1-2 of module M00011.

Further reactions:
- Acetyl-CoA => Malonyl-CoA. ATP + Acetyl-CoA + HCO3- <=> ADP + Orthophosphate + Malonyl-CoA (R00742, EC 6.4.1.2). Catalysed by acetyl-CoA carboxylase, biotin carboxylase subunit: accC (CGRAC_0111); acetyl-CoA carboxylase carboxyl transferase subunit alpha: accA (CGRAC_1533); acetyl-CoA carboxylase carboxyl transferase subunit beta: accD (CGRAC_0637); acetyl-CoA carboxylase biotin carboxyl carrier protein: accB (CGRAC_0110).
- Acetyl-CoA <=> Pyruvate. Pyruvate + CoA + Oxidized flavodoxin <=> Acetyl-CoA + CO2 + Reduced flavodoxin (R10866, EC 1.2.8.1). Catalysed by pyruvate-ferredoxin/flavodoxin oxidoreductase: por.
- alpha-D-Glucose 6-phosphate <=> D-Fructose 6-phosphate (R13199, EC 5.3.1.9). Catalysed by glucose-6-phosphate isomerase: pgi (CGRAC_0571).
- Hydrogen peroxide => Oxygen. 2 Hydrogen peroxide <=> Oxygen + 2 H2O (R00009, EC 1.11.1.6). Catalysed by catalase: katA (CGRAC_0803).
- Glycine => L-Serine. 5,10-Methylenetetrahydrofolate + Glycine + H2O <=> Tetrahydrofolate + L-Serine (R00945, EC 2.1.2.1). Catalysed by glycine hydroxymethyltransferase: glyA (CGRAC_1853).
- Coenzyme M 7-mercaptoheptanoylthreonine-phosphate heterodisulfide => Coenzyme B + Coenzyme M. Coenzyme B + Coenzyme M + 2 Reduced ferredoxin + 2 CO2 + 2 H+ <=> Coenzyme M 7-mercaptoheptanoylthreonine-phosphate heterodisulfide + 2 Oxidized ferredoxin + 2 Formate (R11944, EC 1.8.98.6). Catalysed by formate dehydrogenase (coenzyme F420) alpha subunit: fdhH (CGRAC_1361).
- CO2 <=> CO. CO + H2O + 2 Oxidized ferredoxin <=> CO2 + 2 Reduced ferredoxin + 2 H+ (R07157, EC 1.2.7.4). Catalysed by anaerobic carbon-monoxide dehydrogenase catalytic subunit: CGRAC_1999.
- Formate + Tetrahydrofolate => 10-Formyltetrahydrofolate. Tetrahydrofolate + Formate + ATP <=> ADP + Orthophosphate + 10-Formyltetrahydrofolate (R00943, EC 6.3.4.3). Catalysed by formate--tetrahydrofolate ligase: fhs (CGRAC_0682).
- 10-Formyltetrahydrofolate => 5,10-Methenyltetrahydrofolate. 5,10-Methenyltetrahydrofolate + H2O <=> 10-Formyltetrahydrofolate + H+ (R01655, EC 3.5.4.9). Catalysed by methylenetetrahydrofolate dehydrogenase (NADP+) / methenyltetrahydrofolate cyclohydrolase: folD (CGRAC_1102).
- 5,10-Methenyltetrahydrofolate => 5,10-Methylenetetrahydrofolate. 5,10-Methylenetetrahydrofolate + NADP+ <=> 5,10-Methenyltetrahydrofolate + NADPH (R01220, EC 1.5.1.5). Catalysed by methylenetetrahydrofolate dehydrogenase (NADP+) / methenyltetrahydrofolate cyclohydrolase: folD.
- Oxaloacetate => Phosphoenolpyruvate. ATP + Oxaloacetate <=> ADP + Phosphoenolpyruvate + CO2 (R00341, EC 4.1.1.49). Catalysed by phosphoenolpyruvate carboxykinase (ATP): pckA (CGRAC_0125).
- (S)-Malate <=> Pyruvate + CO2. (S)-Malate + NADP+ <=> Pyruvate + CO2 + NADPH + H+ (R00216, EC 1.1.1.40). Catalysed by malate dehydrogenase (oxaloacetate-decarboxylating)(NADP+): mez (CGRAC_0294).
- D-Ribose 5-phosphate <=> 5-Phospho-alpha-D-ribose 1-diphosphate. ATP + D-Ribose 5-phosphate <=> AMP + 5-Phospho-alpha-D-ribose 1-diphosphate (R01049, EC 2.7.6.1). Catalysed by ribose-phosphate pyrophosphokinase: prs (CGRAC_1663).
- alpha-D-Glucose 6-phosphate <=> beta-D-Fructose 6-phosphate (R02740, EC 5.3.1.9). Catalysed by glucose-6-phosphate isomerase: pgi.
- L-Serine => Ammonia + Pyruvate. L-Serine <=> Pyruvate + Ammonia (R00220, EC 4.3.1.19). Catalysed by threonine dehydratase: ilvA (CGRAC_0818).
- Formate => CO2. Formate + NAD+ <=> H+ + CO2 + NADH (R00519, EC 1.17.1.9). Catalysed by formate dehydrogenase major subunit: fdhF (CGRAC_1902); formate dehydrogenase iron-sulfur subunit: fdhG (CGRAC_1901); formate dehydrogenase subunit gamma: fdhC (CGRAC_0519).
- Formate => CO2. Formate + Coenzyme F420 <=> CO2 + Reduced coenzyme F420 (R10797, EC 1.17.98.3). Catalysed by formate dehydrogenase (coenzyme F420) alpha subunit: fdhH.

Modules complete in this genome:
- Serine biosynthesis, glycerate-3P => serine (M00020)
- Cysteine biosynthesis, serine => cysteine (M00021)
- Glycolysis, core module involving three-carbon compounds (M00002)
- PRPP biosynthesis, ribose-5P => PRPP (M00005)
- Phosphate acetyltransferase-acetate kinase pathway, acetyl-CoA => acetate (M00579)
- Pyruvate oxidation, pyruvate => acetyl-CoA (M00307)
